Reactions with no subsystem in an organism or community that the file does not name (part 2 of 2)
Subsystem of Rectum.out.p_ctg.gfa.seq.fa.len.linear.fa.bin.313 (ParkinsonLab/ChickenGIT_modeling), a genome-scale metabolic model of an organism or community that the file does not name. It holds 352 reactions and 45 genes.

- H+ [extracellular space] + Xanthosine [extracellular space] ⇌ H+ [cytosol] + Xanthosine [cytosol]. Xanthosine transport via proton symport, encoded by Rectum_out_p_ctg_gfa_seq_fa_len_linear_f_1257439_1258926.
- H+ [extracellular space] + Ribitol [extracellular space] ⇌ H+ [cytosol] + Ribitol [cytosol]. Adonitol transport in via proton symport, encoded by Rectum_out_p_ctg_gfa_seq_fa_len_linear_f_1172093_1172866.
- H+ [extracellular space] + L-Fucose [extracellular space] ⇌ H+ [cytosol] + L-Fucose [cytosol]. L-fucose transport via proton symport, encoded by Rectum_out_p_ctg_gfa_seq_fa_len_linear_f_369933_368848.
- H2O [cytosol] + ATP [cytosol] + L-Alanine [extracellular space] → ADP [cytosol] + Phosphate [cytosol] + H+ [cytosol] + L-Alanine [cytosol]. L-alanine transport via ABC system (periplasm) (EC 3.6.3.22), encoded by Rectum_out_p_ctg_gfa_seq_fa_len_linear_f_1063985_1064710 or Rectum_out_p_ctg_gfa_seq_fa_len_linear_f_746410_747180.
- H+ [extracellular space] + L-Alanine [extracellular space] ⇌ H+ [cytosol] + L-Alanine [cytosol]. L-alanine transport in via proton symport, no gene assigned.
- H2O [cytosol] + ATP [cytosol] + L-Asparagine [extracellular space] → ADP [cytosol] + Phosphate [cytosol] + H+ [cytosol] + L-Asparagine [cytosol]. L-asparagine transport via ABC system (periplasm) (EC 3.6.3.21), encoded by Rectum_out_p_ctg_gfa_seq_fa_len_linear_f_1063985_1064710.
- H+ [cytosol] + 2 Cl- [extracellular space] ⇌ H+ [extracellular space] + 2 Cl- [cytosol]. Chloride/proton antiport, encoded by Rectum_out_p_ctg_gfa_seq_fa_len_linear_f_512410_511037 or Rectum_out_p_ctg_gfa_seq_fa_len_linear_f_985498_984212.
- H+ [extracellular space] + Deoxyguanosine [extracellular space] ⇌ H+ [cytosol] + Deoxyguanosine [cytosol]. deoxyguanosine transport in via proton symport (periplasm), encoded by Rectum_out_p_ctg_gfa_seq_fa_len_linear_f_1257439_1258926.
- H2O [cytosol] + ATP [cytosol] + Hg2+ [cytosol] → ADP [cytosol] + Phosphate [cytosol] + H+ [cytosol] + Hg2+ [extracellular space]. Mercury (Hg+2) ABC transporter (periplasm), encoded by Rectum_out_p_ctg_gfa_seq_fa_len_linear_f_793138_795255.
- H2O [cytosol] + ATP [cytosol] + K+ [extracellular space] → ADP [cytosol] + Phosphate [cytosol] + H+ [cytosol] + K+ [cytosol]. K(+)-importing ATPase (EC 3.6.3.10, 3.6.3.12, 7.2.2.d), encoded by Rectum_out_p_ctg_gfa_seq_fa_len_linear_f_1640334_1637782 or Rectum_out_p_ctg_gfa_seq_fa_len_linear_f_354668_352224.
- H2O [cytosol] + ATP [cytosol] + Maltotetraose [extracellular space] → ADP [cytosol] + Phosphate [cytosol] + H+ [cytosol] + Maltotetraose [cytosol]. maltotetraose transport via ABC system (periplasm) (EC 3.6.3.18, 7.5.2.1), encoded by Rectum_out_p_ctg_gfa_seq_fa_len_linear_f_369933_368845.
- H2O [cytosol] + ATP [cytosol] + Mg [extracellular space] → ADP [cytosol] + Phosphate [cytosol] + H+ [cytosol] + Mg [cytosol]. Mg2+-importing ATPase (EC 3.6.3.2, 7.2.2.m), encoded by Rectum_out_p_ctg_gfa_seq_fa_len_linear_f_1640319_1637782 or Rectum_out_p_ctg_gfa_seq_fa_len_linear_f_354668_352224.
- Maltose [extracellular space] + H+ [extracellular space] ⇌ H+ [cytosol] + Maltose [cytosol]. maltose transport in via proton symport, encoded by Rectum_out_p_ctg_gfa_seq_fa_len_linear_f_347186_346194 or Rectum_out_p_ctg_gfa_seq_fa_len_linear_f_369933_368845.
- H2O [cytosol] + ATP [cytosol] + Pb [cytosol] → ADP [cytosol] + Phosphate [cytosol] + H+ [cytosol] + Pb [extracellular space]. Lead (Pb+2) ABC transporter, encoded by Rectum_out_p_ctg_gfa_seq_fa_len_linear_f_793489_795246.
- H2O [cytosol] + ATP [cytosol] + K+ [extracellular space] → ADP [cytosol] + Phosphate [cytosol] + H+ [extracellular space] + K+ [cytosol]. H+/K+ gastric/non-gastric P-ATPase and ABC ATPase, encoded by Rectum_out_p_ctg_gfa_seq_fa_len_linear_f_1640334_1637782 or Rectum_out_p_ctg_gfa_seq_fa_len_linear_f_354668_352224.
- H2O [cytosol] + ATP [cytosol] + Na+ [cytosol] + K+ [extracellular space] → ADP [cytosol] + Phosphate [cytosol] + H+ [cytosol] + Na+ [extracellular space] + K+ [cytosol]. Na+/K+-exchanging ATPase, encoded by Rectum_out_p_ctg_gfa_seq_fa_len_linear_f_1640334_1637782 or Rectum_out_p_ctg_gfa_seq_fa_len_linear_f_354668_352224.
- Na+ [extracellular space] + K+ [cytosol] ⇌ Na+ [cytosol] + K+ [extracellular space]. potassium sodium antiporter, encoded by Rectum_out_p_ctg_gfa_seq_fa_len_linear_f_1014792_1016156 or Rectum_out_p_ctg_gfa_seq_fa_len_linear_f_1176391_1177827 or Rectum_out_p_ctg_gfa_seq_fa_len_linear_f_547107_545956.
- H2O [cytosol] + ATP [cytosol] + D-Arabinose [extracellular space] → ADP [cytosol] + Phosphate [cytosol] + H+ [cytosol] + D-Arabinose [cytosol]. L-arabinose transport via ABC system, encoded by Rectum_out_p_ctg_gfa_seq_fa_len_linear_f_1257439_1258926 or Rectum_out_p_ctg_gfa_seq_fa_len_linear_f_369933_368848.
- H2O [cytosol] + ATP [cytosol] + L-Serine [extracellular space] → ADP [cytosol] + Phosphate [cytosol] + H+ [cytosol] + L-Serine [cytosol]. ATP phosphohydrolase (polar-amino-acid-importing) (EC 3.6.3.21), encoded by Rectum_out_p_ctg_gfa_seq_fa_len_linear_f_1063985_1064710 or Rectum_out_p_ctg_gfa_seq_fa_len_linear_f_746410_747180.
- L-Serine + CDP-1,2-dioctadecanoylglycerol → 2 H+ + CMP + phosphatidylserine dioctadecanoyl in the cytosol. Phosphatidylserine syntase (n-C18:0) (EC 2.7.8.8), no gene assigned.
- 2 H+ + phosphatidylserine dioctadecanoyl → CO2 + phosphatidylethanolamine dioctadecanoyl in the cytosol. Phosphatidylserine decarboxylase (n-C18:0) (EC 4.1.1.65), no gene assigned.
- L-Serine + CDP-1,2-diisoheptadecanoylglycerol → 2 H+ + CMP + Diisoheptadecanoylphosphatidylserine in the cytosol. isoheptadecanoyl-CDPdiacylglycerol-serine O-phosphatidyltransferase (EC 2.7.8.8), no gene assigned.
- 2 H+ + Diisoheptadecanoylphosphatidylserine ⇌ CO2 + Diisoheptadecanoylphosphatidylethanolamine in the cytosol. isoheptadecanoyl-phosphatidylserine decarboxylase (EC 4.1.1.65), no gene assigned.
- L-Serine + CDP-1,2-dianteisoheptadecanoylglycerol → 2 H+ + CMP + Dianteisoheptadecanoylphosphatidylserine in the cytosol. anteisoheptadecanoyl-CDPdiacylglycerol-serine O-phosphatidyltransferase (EC 2.7.8.8), no gene assigned.
- 2 H+ + Dianteisoheptadecanoylphosphatidylserine ⇌ CO2 + Dianteisoheptadecanoylphosphatidylethanolamine in the cytosol. anteisoheptadecanoyl-phosphatidylserine decarboxylase (EC 4.1.1.65), no gene assigned.
- Acetyl-CoA + L-Serine → CoA + O-Acetyl-L-serine in the cytosol. acetyl-CoA:L-serine O-acetyltransferase (EC 2.3.1.30), no gene assigned.
- H2O [cytosol] + ATP [cytosol] + Maltodextrin [extracellular space] → ADP [cytosol] + Phosphate [cytosol] + H+ [cytosol] + Maltodextrin [cytosol]. rxn11140, encoded by Rectum_out_p_ctg_gfa_seq_fa_len_linear_f_369933_368848.
- H+ [extracellular space] + CELB [extracellular space] ⇌ CELB [cytosol] + H+ [cytosol]. Cellobiose transport via proton symport, encoded by Rectum_out_p_ctg_gfa_seq_fa_len_linear_f_369933_368848.
- H+ [cytosol] + NADH [cytosol] + 2 Na+ [cytosol] + Ubiquinone-8 [cytosol] → NAD [cytosol] + 2 Na+ [extracellular space] + Ubiquinol-8 [cytosol]. NADH-Ubiquinone Oxidoreductase (Na+ translocating), encoded by Rectum_out_p_ctg_gfa_seq_fa_len_linear_f_1014774_1016156 or Rectum_out_p_ctg_gfa_seq_fa_len_linear_f_1097441_1099006 or Rectum_out_p_ctg_gfa_seq_fa_len_linear_f_1176391_1177827 or Rectum_out_p_ctg_gfa_seq_fa_len_linear_f_361476_362699 or Rectum_out_p_ctg_gfa_seq_fa_len_linear_f_512410_511037 or Rectum_out_p_ctg_gfa_seq_fa_len_linear_f_547107_545956 or Rectum_out_p_ctg_gfa_seq_fa_len_linear_f_985498_984212.
- H2O [cytosol] + ATP [cytosol] + GABA [extracellular space] → ADP [cytosol] + Phosphate [cytosol] + H+ [cytosol] + GABA [cytosol]. 4-Aminobutyrate transport via ABC system, encoded by Rectum_out_p_ctg_gfa_seq_fa_len_linear_f_347189_346239.
- H2O [cytosol] + ATP [cytosol] + D-Mannose [extracellular space] → ADP [cytosol] + Phosphate [cytosol] + H+ [cytosol] + D-Mannose [cytosol]. D-mannose transport via ABC system, encoded by Rectum_out_p_ctg_gfa_seq_fa_len_linear_f_369933_368848.
- H2O [cytosol] + ATP [cytosol] + D-Mannitol [extracellular space] → ADP [cytosol] + Phosphate [cytosol] + H+ [cytosol] + D-Mannitol [cytosol]. D-mannitol transport via ABC system, encoded by Rectum_out_p_ctg_gfa_seq_fa_len_linear_f_369933_368848.
- H+ [cytosol] + Deoxycholate [cytosol] ⇌ H+ [extracellular space] + Deoxycholate [extracellular space]. Deoxycholate transporter, encoded by Rectum_out_p_ctg_gfa_seq_fa_len_linear_f_512410_511037.
- H2O [cytosol] + ATP [cytosol] + Folate [extracellular space] → ADP [cytosol] + Phosphate [cytosol] + H+ [cytosol] + Folate [cytosol]. folate ABC transporter, encoded by Rectum_out_p_ctg_gfa_seq_fa_len_linear_f_18699_17848.
- H2O [extracellular space] ⇌ H2O [cytosol]. H2Ot5, no gene assigned.
- NH3 [extracellular space] ⇌ NH3 [cytosol]. Ammonia transport via diffusion, no gene assigned.
- CO2 [extracellular space] ⇌ CO2 [cytosol]. CO2 transporter via diffusion, no gene assigned.
- O2 [extracellular space] ⇌ O2 [cytosol]. O2 transport via diffusion, no gene assigned.
- H+ [extracellular space] + Propionate [extracellular space] ⇌ H+ [cytosol] + Propionate [cytosol]. propionate transp or t in via proton symp or t (EC 2.A.20.-.-), no gene assigned.
- Urea [extracellular space] ⇌ Urea [cytosol]. Urea transport via facilitate diffusion, no gene assigned.
- (R)-1,2-Propanediol [cytosol] ⇌ (R)-1,2-Propanediol [extracellular space]. (R)-Propane-1,2-diol transport via diffusion (extracellular to periplasm), no gene assigned.
- 1,2-Propanediol [cytosol] ⇌ 1,2-Propanediol [extracellular space]. (S)-Propane-1,2-diol transport via diffusion (extracellular to periplasm), no gene assigned.
- HCN [cytosol] ⇌ HCN [extracellular space]. Cyanide transport via diffusion (extracellular to periplasm), no gene assigned.
- DMSO [cytosol] ⇌ DMSO [extracellular space]. Dimethyl sulfoxide transport via diffusion (extracellular to periplasm), no gene assigned.
- Methyl sulfide [cytosol] ⇌ Methyl sulfide [extracellular space]. Dimethyl sulfide transport via diffusion (extracellular to periplasm), no gene assigned.
- Ethanol [cytosol] ⇌ Ethanol [extracellular space]. ethanol transport via diffusion (extracellular to periplasm), no gene assigned.
- D-Glyceraldehyde [cytosol] ⇌ D-Glyceraldehyde [extracellular space]. Glyceraldehyde transport via diffusion (extracellular to periplasm), no gene assigned.
- H2O2 [cytosol] ⇌ H2O2 [extracellular space]. hydrogen peroxide transport via diffusion (external), no gene assigned.
- H+ [cytosol] + H2S [cytosol] ⇌ H+ [extracellular space] + H2S [extracellular space]. h2s transport (periplasm), no gene assigned.
- H2 [cytosol] ⇌ H2 [extracellular space]. hydrogen transport via diffusion (extracellular to periplasm), no gene assigned.
- indol [cytosol] ⇌ indol [extracellular space]. Indole transport via diffusion (extracellular to periplasm), no gene assigned.
- Molybdate [cytosol] ⇌ Molybdate [extracellular space]. molybdate transport via diffusion (extracellular to periplasm), no gene assigned.
- Nitrous oxide [cytosol] ⇌ Nitrous oxide [extracellular space]. nitrious oxide transport via diffusion (extracellular to periplasm), no gene assigned.
- NO [cytosol] ⇌ NO [extracellular space]. nitric oxide transport via diffusion (extracellular to periplasm), no gene assigned.
- Propanal [cytosol] ⇌ Propanal [extracellular space]. propanal transport via diffusion (extracellular to periplasm), no gene assigned.
- (CH3)3NO [cytosol] ⇌ (CH3)3NO [extracellular space]. Trimethylamine N-oxide transport via diffusion (extracellular to periplasm), no gene assigned.
- MTTL [extracellular space] ⇌ MTTL [cytosol]. Methanethiol Transport, no gene assigned.
- Methane [extracellular space] ⇌ Methane [cytosol]. Methane Transport, no gene assigned.
- H+ [extracellular space] + CO [cytosol] ⇌ H+ [cytosol] + CO [extracellular space]. CO transporter via diffusion, no gene assigned.
- Methanol [extracellular space] ⇌ Methanol [cytosol]. Methanol diffusion, no gene assigned.
- NAD + Methanol ⇌ H+ + NADH + Formaldehyde in the cytosol. methanol:NAD+ oxidoreductase (EC 1.1.1.244), no gene assigned.
- Formaldehyde [cytosol] ⇌ Formaldehyde [extracellular space]. formaldehyde transport via diffusion (extracellular to periplasm), no gene assigned.
- N2 [extracellular space] ⇌ N2 [cytosol]. Nitrogen exchange, diffusion, no gene assigned.
- hn [extracellular space] ⇌ hn [cytosol]. Ex16, no gene assigned.
- n-Butanol [cytosol] ⇌ n-Butanol [extracellular space]. TrnRxn_cpd03662, no gene assigned.
- Acetone [cytosol] ⇌ Acetone [extracellular space]. Acetone diffusion, no gene assigned.
- 1,3-Propanediol [cytosol] ⇌ 1,3-Propanediol [extracellular space]. rxn90023_c0, no gene assigned.
- H+ [extracellular space] + Butyrate [extracellular space] ⇌ H+ [cytosol] + Butyrate [cytosol]. Butyrate transport via proton symport, reversible, no gene assigned.
- ATP + NAD → ADP + H+ + NADP in the cytosol. ATP:NAD+ 2'-phosphotransferase (EC 2.7.1.23), no gene assigned.
- H2O + GTP → 2 H+ + Formate + 7,8-Dihydroneopterin 3'-triphosphate in the cytosol. GTP 7,8-8,9-dihydrolase (EC 3.5.4.16), no gene assigned.
- 3 H2O + 7,8-Dihydroneopterin 3'-triphosphate → 3 Phosphate + 2 H+ + Dihydroneopterin in the cytosol. 2-Amino-4-hydroxy-6-(erythro-1,2,3-trihydroxypropyl) dihydropteridine triphosphate phosphohydrolase (alkaline optimum) (EC 3.1.3.2, 3.1.3.1), no gene assigned.
- Dihydroneopterin → 6-hydroxymethyl dihydropterin + Glycolaldehyde in the cytosol. 2-amino-4-hydroxy-6-(D-erythro-1,2,3-trihydroxypropyl)-7,8-dihydropteridine glycolaldehyde-lyase (EC 4.1.2.25), no gene assigned.
- H2O + 2 H+ + Citrulline → CO2 + NH3 + Ornithine in the cytosol. L-Citrulline N5-carbamoyldihydrolase (EC 3.5.1.20), no gene assigned.
- Ornithine [extracellular space] + H+ [extracellular space] ⇌ H+ [cytosol] + Ornithine [cytosol]. Arginine permease, encoded by Rectum_out_p_ctg_gfa_seq_fa_len_linear_f_96428_95082.
- Ornithine [cytosol] + H+ [extracellular space] → H+ [cytosol] + Ornithine [extracellular space]. ornithine mitochondrial transport via proton antiport, encoded by Rectum_out_p_ctg_gfa_seq_fa_len_linear_f_96428_95082.
- H2O [cytosol] + ATP [cytosol] + Ornithine [extracellular space] → ADP [cytosol] + Phosphate [cytosol] + H+ [cytosol] + Ornithine [cytosol]. ornithine transport via ABC system (EC 3.6.3.21), encoded by Rectum_out_p_ctg_gfa_seq_fa_len_linear_f_1063985_1064710.
- H+ + Ornithine → CO2 + Putrescine in the cytosol. L-ornithine carboxy-lyase (putrescine-forming) (EC 4.1.1.17), no gene assigned.
- CTP + Glycerol-3-phosphate ⇌ PPi + CDPglycerol in the cytosol. CTP:sn-glycerol-3-phosphate cytidylyltransferase (EC 2.7.7.39), no gene assigned.
- CoA + NAD + 4MOP → CO2 + NADH + Isovaleryl-CoA in the cytosol. 4-methyl-2-oxopentanoate:NAD+ oxidoreductase (CoA-mehtylpropanoylating) (EC 1.2.1.25), no gene assigned.
- 17 H+ + 12 NADPH + Isovaleryl-CoA + 6 Malonyl-CoA → 5 H2O + 6 CO2 + 7 CoA + 12 NADP + fa11 in the cytosol. b-ketoacyl synthetase (Iso-C17:0), no gene assigned.
- ATP + CoA + fa11 → AMP + PPi + fa11coa in the cytosol. FACOAL170(ISO) (EC 6.2.1.3), no gene assigned.
- Glycerol-3-phosphate + fa11coa → CoA + 1-isoheptadecanoyl-sn-glycerol 3-phosphate in the cytosol. isoheptadecanoyl-glycerol-3-phosphate O-acyltransferase (EC 2.3.1.15), no gene assigned.
- fa11coa + 1-isoheptadecanoyl-sn-glycerol 3-phosphate → H+ + CoA + 1,2-diisoheptadecanoyl-sn-glycerol 3-phosphate in the cytosol. isoheptadecanoyl-1-acylglycerol-3-phosphate O-acyltransferase (EC 2.3.1.51), no gene assigned.
- CTP + 1,2-diisoheptadecanoyl-sn-glycerol 3-phosphate ⇌ H+ + PPi + CDP-1,2-diisoheptadecanoylglycerol in the cytosol. isoheptadecanoyl-phosphatidate cytidylyltransferase (EC 2.7.7.41), no gene assigned.
- Glycerol-3-phosphate + CDP-1,2-diisoheptadecanoylglycerol ⇌ CMP + Diisoheptadecanoylphosphatidylglycerophosphate in the cytosol. isoheptadecanoyl-CDPdiacylglycerol:sn-glycerol-3-phosphate 3-phosphatidyltransferase (EC 2.7.8.5), no gene assigned.
- H2O + Diisoheptadecanoylphosphatidylglycerophosphate → Phosphate + H+ + Diisoheptadecanoylphosphatidylglycerol in the cytosol. isoheptadecanoyl-Phosphatidylglycerophosphate phosphohydrolase (EC 3.1.3.27), no gene assigned.
- 2 Diisoheptadecanoylphosphatidylglycerol ⇌ Glycerol + Isoheptadecanoylcardiolipin (B. subtilis) in the cytosol. isoheptadecanoyl-cardiolipin synthase, no gene assigned.
- 2 Phosphatidylglycerol dioctadecanoyl ⇌ Glycerol + Stearoylcardiolipin (B. subtilis) in the cytosol. stearoyl-cardiolipin synthase, no gene assigned.
- 2 Dianteisoheptadecanoylphosphatidylglycerol ⇌ Glycerol + Anteisoheptadecanoylcardiolipin (B. subtilis) in the cytosol. anteisoheptadecanoyl-cardiolipin synthase, no gene assigned.
- Isopentenyldiphosphate + DMAPP ⇌ H+ + PPi + Geranyldiphosphate in the cytosol. Dimethylallyl-diphosphate:isopentenyl-diphosphate (EC 2.5.1.1), no gene assigned.
- 2-Dehydro-3-deoxy-L-pentonate → H2O + 2,5-Dioxopentanoate in the cytosol. 2-Dehydro-3-deoxy-L-arabinonate hydro-lyase (EC 4.2.1.141, 4.2.1.43), no gene assigned.
- dTDP-4-oxo-6-deoxy-D-glucose ⇌ dTDP-4-oxo-L-rhamnose in the cytosol. dTDP-4-dehydro-6-deoxy-D-glucose 3,5-epimerase (EC 5.1.3.13), no gene assigned.
- NADP + dTDP-rhamnose ⇌ H+ + NADPH + dTDP-4-oxo-L-rhamnose in the cytosol. dTDP-6-deoxy-L-mannose:NADP+ 4-oxidoreductase (EC 1.1.1.133), no gene assigned.
- ATP + Phosphopantetheine ⇌ PPi + Dephospho-CoA in the cytosol. ATP:pantetheine-4'-phosphate adenylyltransferase (EC 2.7.7.3), no gene assigned.
- ATP + Dephospho-CoA → ADP + H+ + CoA in the cytosol. ATP:dephospho-CoA 3'-phosphotransferase (EC 2.7.1.24), no gene assigned.
- CoA + NAD + 3MOP → CO2 + NADH + 2-Methylbutyryl-CoA in the cytosol. (S)-3-methyl-2-oxopentanoate:NAD+ 2-oxidoreductase (CoA-methylbutanoylating) (EC 1.2.1.25), no gene assigned.
- 17 H+ + 12 NADPH + 2-Methylbutyryl-CoA + 6 Malonyl-CoA → 5 H2O + 6 CO2 + 7 CoA + 12 NADP + fa12 in the cytosol. b-ketoacyl synthetase (Anteiso-C17:0), no gene assigned.
- ATP + CoA + fa12 → AMP + PPi + fa12coa in the cytosol. FACOAL170(anteiso) (EC 6.2.1.3), no gene assigned.
- Glycerol-3-phosphate + fa12coa → CoA + 1-anteisoheptadecanoyl-sn-glycerol 3-phosphate in the cytosol. anteisoheptadecanoyl-glycerol-3-phosphate O-acyltransferase (EC 2.3.1.15), no gene assigned.
- fa12coa + 1-anteisoheptadecanoyl-sn-glycerol 3-phosphate → H+ + CoA + 1,2-dianteisoheptadecanoyl-sn-glycerol 3-phosphate in the cytosol. anteisoheptadecanoyl-1-acylglycerol-3-phosphate O-acyltransferase (EC 2.3.1.51), no gene assigned.
- CTP + 1,2-dianteisoheptadecanoyl-sn-glycerol 3-phosphate ⇌ H+ + PPi + CDP-1,2-dianteisoheptadecanoylglycerol in the cytosol. anteisoheptadecanoyl-phosphatidate cytidylyltransferase (EC 2.7.7.41), no gene assigned.
- Glycerol-3-phosphate + CDP-1,2-dianteisoheptadecanoylglycerol ⇌ CMP + Dianteisoheptadecanoylphosphatidylglycerophosphate in the cytosol. anteisoheptadecanoyl-CDPdiacylglycerol:sn-glycerol-3-phosphate 3-phosphatidyltransferase (EC 2.7.8.5), no gene assigned.
- H2O + Dianteisoheptadecanoylphosphatidylglycerophosphate → Phosphate + H+ + Dianteisoheptadecanoylphosphatidylglycerol in the cytosol. anteisoheptadecanoyl-Phosphatidylglycerophosphate phosphohydrolase (EC 3.1.3.27), no gene assigned.
- Isopentenyldiphosphate + Farnesyldiphosphate → H+ + PPi + trans,trans,cis-Geranylgeranyl diphosphate in the cytosol. Farnesyl diphosphate:Isopentenyl diphosphate farnesyl cistransferase (EC 2.5.1.-), no gene assigned.
- Sedoheptulose7-phosphate ⇌ D-Glycero-D-manno-heptose7-phosphate in the cytosol. D-glycero-beta-D-manno-heptose-7-phosphate aldose-ketose-isomerase (EC 5.3.1.28), no gene assigned.
- ATP + D-Glycero-D-manno-heptose7-phosphate → ADP + H+ + D-Glycero-D-manno-heptose1-7-bisphosphate in the cytosol. ATP:D-glycero-beta-D-manno-heptose 7-phosphate 1-phosphotransferase (EC 2.7.1.167), no gene assigned.
- H2O + D-Glycero-D-manno-heptose1-7-bisphosphate → Phosphate + D-Glycero-D-manno-heptose1-phosphate in the cytosol. D-glycero-beta-D-manno-heptose 1,7-bisphosphate 7-phosphohydrolase (EC 3.1.3.82), no gene assigned.
- ATP + D-Glycero-D-manno-heptose1-phosphate ⇌ PPi + ADP-D-glycero-D-manno-heptose in the cytosol. ATP:D-glycero-beta-D-manno-heptose 1-phosphate adenylyltransferase (EC 2.7.7.70), no gene assigned.
- ADP-D-glycero-D-manno-heptose ⇌ ADP-L-glycero-D-manno-heptose in the cytosol. ADP-D-glycero-D-manno-heptose 6-epimerase (EC 5.1.3.20), no gene assigned.
- Riboflavin [extracellular space] ⇌ Riboflavin [cytosol]. Riboflavin permease, no gene assigned.
- H+ [extracellular space] + L-Tyrosine [extracellular space] ⇌ H+ [cytosol] + L-Tyrosine [cytosol]. TYRt6 (EC 2.A.3.1.-), no gene assigned.
- H+ [extracellular space] + L-Phenylalanine [extracellular space] ⇌ H+ [cytosol] + L-Phenylalanine [cytosol]. PHEt6 (EC 2.A.3.1.-), no gene assigned.
- H+ [extracellular space] + PAN [extracellular space] ⇌ H+ [cytosol] + PAN [cytosol]. Pantothenate reversible transport via proton symport, no gene assigned.
- H+ [extracellular space] + Chorismate [extracellular space] ⇌ H+ [cytosol] + Chorismate [cytosol]. chorismate transport in/out via proton symport, no gene assigned.
- Chorismate → Prephenate in the cytosol. Chorismate pyruvatemutase (EC 5.4.99.5), no gene assigned.
- H+ + Prephenate → H2O + CO2 + Phenylpyruvate in the cytosol. prephenate hydro-lyase (decarboxylating; phenylpyruvate-forming) (EC 4.2.1.51), no gene assigned.
- 2 H+ [extracellular space] + Fumarate [extracellular space] ⇌ 2 H+ [cytosol] + Fumarate [cytosol]. Transport of dicarboxylates, extracellular (EC 2.A.56.-.-), no gene assigned.
- H+ [extracellular space] + L-Tryptophan [extracellular space] ⇌ H+ [cytosol] + L-Tryptophan [cytosol]. L-tryptophan transport in via proton symport (EC 2.A.3.1.-), no gene assigned.
- UDP-N-acetylglucosamine + HMA → ACP + UDP-3-O-(beta-hydroxymyristoyl)-N-acetylglucosamine in the cytosol. (R)-3-Hydroxytetradecanoly-[acyl-carrier-protein]:UDP-N-acetyl-glucosamine 3-O-(3-hydroxytetradecanoyl)transferase (EC 2.3.1.129), no gene assigned.
- H+ [extracellular space] + Thiamin [extracellular space] ⇌ H+ [cytosol] + Thiamin [cytosol]. Thiamine transporter, no gene assigned.
- ATP + Thiamin → H+ + AMP + TPP in the cytosol. ATP:thiamine diphosphotransferase (EC 2.7.6.2), no gene assigned.
- H2O + ATP + CO2 + AIR → ADP + Phosphate + 2 H+ + 5'-Phosphoribosyl-4-carboxy-5-aminoimidazole in the cytosol. phosphoribosylaminoimidazole carboxylase (ATP-dependent), no gene assigned.
- H2O + ATP + Cbl → Phosphate + H+ + PPi + Calomide in the cytosol. cob(I)alamin adenosyltransferase (EC 2.5.1.17), no gene assigned.
- CTP + 1,2-dianteisopentadecanoyl-sn-glycerol 3-phosphate ⇌ H+ + PPi + CDP-1,2-dianteisopentadecanoylglycerol in the cytosol. anteisopentadecanoyl-phosphatidate cytidylyltransferase (EC 2.7.7.41), no gene assigned.
- Glycerol-3-phosphate + CDP-1,2-dianteisopentadecanoylglycerol ⇌ CMP + Dianteisopentadecanoylphosphatidylglycerophosphate in the cytosol. anteisopentadecanoyl-CDPdiacylglycerol:sn-glycerol-3-phosphate 3-phosphatidyltransferase (EC 2.7.8.5), no gene assigned.
- Glycerol-3-phosphate + CDP-1,2-diisotetradecanoylglycerol ⇌ CMP + Diisotetradecanoylphosphatidylglycerophosphate in the cytosol. isotetradecanoyl-CDPdiacylglycerol:sn-glycerol-3-phosphate 3-phosphatidyltransferase (EC 2.7.8.5), no gene assigned.
- Glycerol-3-phosphate + CDP-1,2-diisohexadecanoylglycerol ⇌ CMP + Diisohexadecanoylphosphatidylglycerophosphate in the cytosol. isohexadecanoyl-CDPdiacylglycerol:sn-glycerol-3-phosphate 3-phosphatidyltransferase (EC 2.7.8.5), no gene assigned.
- H2O + ATP + CO2 + Acetyl-CoA → ADP + Phosphate + 2 H+ + Malonyl-CoA in the cytosol. acetyl-CoA carboxylase carboxyl transferase subunit alpha, no gene assigned.
- 17 H+ + Acetyl-CoA + 12 NADPH + 6 Malonyl-CoA → 5 H2O + 6 CO2 + 7 CoA + 12 NADP + Myristic acid in the cytosol. b-ketoacyl synthetase (n-C14:0), no gene assigned.
- 9 H+ + Acetyl-CoA + 6 NADPH + 3 Malonyl-CoA → 3 H2O + 3 CO2 + 3 CoA + 6 NADP + Octanoyl-CoA in the cytosol. fatty acyl-CoA synthase (n-C8:0CoA), lumped reaction, no gene assigned.
- 3 H+ + 2 NADPH + Malonyl-CoA + Octanoyl-CoA → H2O + CO2 + CoA + 2 NADP + Decanoyl-CoA in the cytosol. fatty acyl-CoA synthase (n-C10:0CoA), no gene assigned.
- 3 H+ + 2 NADPH + Malonyl-CoA + Decanoyl-CoA → H2O + CO2 + CoA + 2 NADP + Lauroyl-CoA in the cytosol. fatty-acyl-CoA synthase (n-C12:0CoA), no gene assigned.
- 23 H+ + Acetyl-CoA + 16 NADPH + 8 Malonyl-CoA → 7 H2O + 8 CO2 + 9 CoA + 16 NADP + ocdca in the cytosol. b-ketoacyl synthetase (octadecanoate), no gene assigned.
- ATP + CoA + ocdca → H+ + AMP + PPi + strcoa in the cytosol. acyl-coenzyme A ligase (EC 6.2.1.3), no gene assigned.
- Glycerol-3-phosphate + strcoa → CoA + 1-octadecanoyl-sn-glycerol 3-phosphate in the cytosol. acyl-CoA:sn-glycerol-3-phosphate 1-O-acyltransferase (EC 2.3.1.15), no gene assigned.
- H+ + strcoa + 1-octadecanoyl-sn-glycerol 3-phosphate → CoA + 1,2-dioctadecanoyl-sn-glycerol 3-phosphate in the cytosol. stearoyl-1-acylglycerol-3-phosphate O-acyltransferase (EC 2.3.1.51), no gene assigned.
- CTP + 1,2-dioctadecanoyl-sn-glycerol 3-phosphate → H+ + PPi + CDP-1,2-dioctadecanoylglycerol in the cytosol. CDP-diacylglycerol synthetase (n-C18:0) (EC 2.7.7.41), no gene assigned.
- Glycerol-3-phosphate + CDP-1,2-dioctadecanoylglycerol → CMP + Phosphatidylglycerophosphate dioctadecanoyl in the cytosol. Phosphatidylglycerol synthase (n-C18:0) (EC 2.7.8.5), no gene assigned.
- H2O + Phosphatidylglycerophosphate dioctadecanoyl → Phosphate + H+ + Phosphatidylglycerol dioctadecanoyl in the cytosol. phosphatidylglycerol phosphate phosphatase (n-C18:0) (EC 3.1.3.27), no gene assigned.
- 2 NAD + 2 Reducedferredoxin + 5-Methyltetrahydrofolate ⇌ 2 NADH + 5-10-Methylenetetrahydrofolate + 2 Oxidizedferredoxin in the cytosol. methylene tetrahydrofolate reductase (bifurcating), no gene assigned.
- 5-10-Methylenetetrahydrofolate + dUMP → Dihydrofolate + dTMP in the cytosol. 5,10-Methylenetetrahydrofolate:dUMP C-methyltransferase (EC 2.1.1.45), no gene assigned.
- H2O + dTMP → Phosphate + Thymidine in the cytosol. Thymidylate 5'-phosphohydrolase (EC 3.1.3.5), no gene assigned.
- 5-10-Methylenetetrahydrofolate + FADH2 + dUMP → H+ + FAD + Tetrahydrofolate + dTMP in the cytosol. 5,10-methylenetetrahydrofolate,NADPH:dUMP C-methyltransferase (EC 2.1.1.148), no gene assigned.
- H2O + NADP → Phosphate + NAD in the cytosol. NADP+ 2'-phosphohydrolase (EC 3.1.3.2), no gene assigned.
- 2 H+ [cytosol] + Mn2+ [extracellular space] ⇌ Mn2+ [cytosol] + 2 H+ [extracellular space]. manganese transport in via proton antiport (EC 2.A.55.-.-), no gene assigned.
- H2O + PPi → 2 Phosphate + H+ in the cytosol. diphosphate phosphohydrolase (EC 3.6.1.1), no gene assigned.
- H2O + dCMP → Phosphate + Deoxycytidine in the cytosol. 2'-Deoxycytidine 5'-monophosphate phosphohydrolase (EC 3.1.3.5), no gene assigned.
- NADH + 6-Phospho-2-dehydro-D-gluconate → NAD + 6-Phospho-D-gluconate in the cytosol. 6-Phospho-2-dehydro-D-gluconate:NAD+ 2-oxidoreductase (EC 1.1.1.43), no gene assigned.
- ATP + Shikimate → ADP + H+ + 3-phosphoshikimate in the cytosol. ATP:shikimate 3-phosphotransferase (EC 2.7.1.71), no gene assigned.
- NADP + Shikimate ⇌ H+ + NADPH + 3-Dehydroshikimate in the cytosol. Shikimate:NADP+ 3-oxidoreductase (EC 1.1.1.25), no gene assigned.
- 5-Dehydroquinate → H2O + 3-Dehydroshikimate in the cytosol. 3-Dehydroquinate hydro-lyase (EC 4.2.1.10), no gene assigned.
- H2O + dGMP → Phosphate + Deoxyguanosine in the cytosol. 2'-Deoxyguanosine 5'-monophosphate phosphohydrolase (EC 3.1.3.5), no gene assigned.
- H2O + ITP → 2 H+ + PPi + IMP in the cytosol. Inosine 5'-triphosphate pyrophosphohydrolase (EC 3.6.1.23, 3.6.1.9, 3.6.1.19), no gene assigned.
- H2O + 3-phosphoadenylylsulfate → 2 H+ + Sulfate + Adenosine 3-5-bisphosphate in the cytosol. 3'-phosphoadenylyl-sulfate sulfohydrolase (EC 3.6.1.23, 3.6.1.9, 3.6.1.19), no gene assigned.
- H2O + CMP → Phosphate + Cytidine in the cytosol. Cytidine-5'-monophosphate phosphohydrolase (EC 3.1.3.5), no gene assigned.
- H2O + dAMP → Phosphate + Deoxyadenosine in the cytosol. 2'-Deoxyadenosine 5'-monophosphate phosphohydrolase (EC 3.1.3.5), no gene assigned.
- H2O + dUMP → Phosphate + Deoxyuridine in the cytosol. 2'-Deoxyuridine 5'-monophosphate phosphohydrolase (EC 3.1.3.5), no gene assigned.
- H2O + dITP → 2 H+ + PPi + dIMP in the cytosol. 2'-Deoxyinosine-5'-triphosphate pyrophosphohydrolase (EC 3.6.1.23, 3.6.1.9, 3.6.1.19), no gene assigned.
- H2O + dIMP → Phosphate + Deoxyinosine in the cytosol. 5'-nucleotidase (dIMP) (EC 3.1.3.5), no gene assigned.
- H+ [cytosol] + NAD [cytosol] + 2 Na+ [cytosol] + 2 Reducedferredoxin [cytosol] → NADH [cytosol] + 2 Na+ [extracellular space] + 2 Oxidizedferredoxin [cytosol]. Na(+)-translocating ferredoxin:NAD(+) oxidoreductase complex, no gene assigned.
- H2O + NAD → 2 H+ + AMP + Nicotinamide ribonucleotide in the cytosol. NAD+ phosphohydrolase (EC 3.6.1.23, 3.6.1.9, 3.6.1.19), no gene assigned.
- H2O + XMP → Phosphate + Xanthosine in the cytosol. Xanthosine 5'-phosphate phosphohydrolase (EC 3.1.3.5), no gene assigned.
- H2O + AMP → Phosphate + Adenosine in the cytosol. Adenosine 5'-monophosphate phosphohydrolase (EC 3.1.3.5), no gene assigned.
- H2O [cytosol] + ATP [cytosol] + Zn2+ [extracellular space] → ADP [cytosol] + Phosphate [cytosol] + H+ [cytosol] + Zn2+ [cytosol]. zinc transport via ABC system (EC 3.A.1.15.-, 7.2.2.s), encoded by Rectum_out_p_ctg_gfa_seq_fa_len_linear_f_494999_496711 or Rectum_out_p_ctg_gfa_seq_fa_len_linear_f_633299_634828 or Rectum_out_p_ctg_gfa_seq_fa_len_linear_f_793138_795255.
- H2O [cytosol] + ATP [cytosol] + Zn2+ [cytosol] → ADP [cytosol] + Phosphate [cytosol] + H+ [cytosol] + Zn2+ [extracellular space]. Zn2+-exporting ATPase (EC 3.6.3.5, 7.2.2.j), encoded by Rectum_out_p_ctg_gfa_seq_fa_len_linear_f_494999_496711 or Rectum_out_p_ctg_gfa_seq_fa_len_linear_f_633299_634828 or Rectum_out_p_ctg_gfa_seq_fa_len_linear_f_793138_795255.
- H2O [cytosol] + ATP [cytosol] + L-Lysine [extracellular space] → ADP [cytosol] + Phosphate [cytosol] + H+ [cytosol] + L-Lysine [cytosol]. ATP phosphohydrolase (polar-amino-acid-importing) (EC 3.6.3.21), encoded by Rectum_out_p_ctg_gfa_seq_fa_len_linear_f_1063985_1064710.
- L-Lysine [cytosol] + H+ [extracellular space] → H+ [cytosol] + L-Lysine [extracellular space]. L-lysine transport out via proton antiport reversible, encoded by Rectum_out_p_ctg_gfa_seq_fa_len_linear_f_361293_362675.
- L-Lysine [extracellular space] + H+ [extracellular space] ⇌ H+ [cytosol] + L-Lysine [cytosol]. Lysine transporter, encoded by Rectum_out_p_ctg_gfa_seq_fa_len_linear_f_361293_362675.
- H2O [cytosol] + ATP [cytosol] + L-Arginine [extracellular space] → ADP [cytosol] + Phosphate [cytosol] + H+ [cytosol] + L-Arginine [cytosol]. ATP phosphohydrolase (polar-amino-acid-importing) (EC 3.6.3.21, 3.A.1.3.-), encoded by Rectum_out_p_ctg_gfa_seq_fa_len_linear_f_1063985_1064710.
- L-Arginine [extracellular space] + H+ [extracellular space] ⇌ H+ [cytosol] + L-Arginine [cytosol]. Arginine symporter, encoded by Rectum_out_p_ctg_gfa_seq_fa_len_linear_f_96335_95082.
- L-Arginine [cytosol] + H+ [extracellular space] → H+ [cytosol] + L-Arginine [extracellular space]. L-arginine transport out via proton antiport (cytoplasm to periplasm), encoded by Rectum_out_p_ctg_gfa_seq_fa_len_linear_f_96335_95082.
- H2O [cytosol] + ATP [cytosol] + Co2+ [extracellular space] → ADP [cytosol] + Phosphate [cytosol] + H+ [cytosol] + Co2+ [cytosol]. Cobalt-ABC transport, encoded by Rectum_out_p_ctg_gfa_seq_fa_len_linear_f_1537104_1535611 or Rectum_out_p_ctg_gfa_seq_fa_len_linear_f_793138_795255.
- H2O [cytosol] + ATP [cytosol] + Co2+ [cytosol] → ADP [cytosol] + Phosphate [cytosol] + H+ [cytosol] + Co2+ [extracellular space]. Cobalt (Co+2) ABC transporter (periplasm), encoded by Rectum_out_p_ctg_gfa_seq_fa_len_linear_f_1537104_1535611 or Rectum_out_p_ctg_gfa_seq_fa_len_linear_f_793138_795255.
- Co2+ [cytosol] + 2 H+ [extracellular space] ⇌ 2 H+ [cytosol] + Co2+ [extracellular space]. cobalt (Co+2) transport out via proton antiport (periplasm), no gene assigned.
- H2O [cytosol] + ATP [cytosol] + Ni2+ [extracellular space] → ADP [cytosol] + Phosphate [cytosol] + H+ [cytosol] + Ni2+ [cytosol]. nickel transport via ABC system (EC 3.6.3.24, 7.2.2.i), encoded by Rectum_out_p_ctg_gfa_seq_fa_len_linear_f_1537104_1535611 or Rectum_out_p_ctg_gfa_seq_fa_len_linear_f_793138_795255.
- H2O [cytosol] + ATP [cytosol] + Ni2+ [cytosol] → ADP [cytosol] + Phosphate [cytosol] + H+ [cytosol] + Ni2+ [extracellular space]. Nickle (Ni+2) ABC transporter (periplasm), encoded by Rectum_out_p_ctg_gfa_seq_fa_len_linear_f_1537104_1535611 or Rectum_out_p_ctg_gfa_seq_fa_len_linear_f_793138_795255.
- Ni2+ [cytosol] + 2 H+ [extracellular space] ⇌ 2 H+ [cytosol] + Ni2+ [extracellular space]. nickle (Ni+2) transport out via proton antiport (periplasm), encoded by Rectum_out_p_ctg_gfa_seq_fa_len_linear_f_512410_511037.
- H2O [cytosol] + ATP [cytosol] + Ca2+ [cytosol] → ADP [cytosol] + Phosphate [cytosol] + H+ [cytosol] + Ca2+ [extracellular space]. calcium efflux  via ABC system (EC 3.6.3.-, 3.6.3.8, 7.2.2.h), encoded by Rectum_out_p_ctg_gfa_seq_fa_len_linear_f_1640295_1637767 or Rectum_out_p_ctg_gfa_seq_fa_len_linear_f_354695_352107 or Rectum_out_p_ctg_gfa_seq_fa_len_linear_f_793138_795255.
- H2O [cytosol] + ATP [cytosol] + Ca2+ [extracellular space] → ADP [cytosol] + Phosphate [cytosol] + H+ [cytosol] + Ca2+ [cytosol]. calcium transport via ABC system (EC 3.6.3.-), encoded by Rectum_out_p_ctg_gfa_seq_fa_len_linear_f_1640295_1637767 or Rectum_out_p_ctg_gfa_seq_fa_len_linear_f_354695_352107 or Rectum_out_p_ctg_gfa_seq_fa_len_linear_f_793138_795255.
- 2 H+ [extracellular space] + Ca2+ [cytosol] ⇌ 2 H+ [cytosol] + Ca2+ [extracellular space]. calcium transport in/out via proton antiporter (EC 2.A.19.-.-), no gene assigned.
- H2O [cytosol] + ATP [cytosol] + Cd2+ [cytosol] → ADP [cytosol] + Phosphate [cytosol] + H+ [cytosol] + Cd2+ [extracellular space]. Cadmium-translocating P-type ATPase (EC 3.6.3.3, 3.6.3.46, 3.A.3.-.-), encoded by Rectum_out_p_ctg_gfa_seq_fa_len_linear_f_1640319_1637782 or Rectum_out_p_ctg_gfa_seq_fa_len_linear_f_793531_795258.
- H2O [cytosol] + ATP [cytosol] + Cd2+ [extracellular space] → ADP [cytosol] + Phosphate [cytosol] + H+ [cytosol] + Cd2+ [cytosol]. cadmium transport in via ABC system, encoded by Rectum_out_p_ctg_gfa_seq_fa_len_linear_f_1640319_1637782 or Rectum_out_p_ctg_gfa_seq_fa_len_linear_f_793531_795258.
- H2O [cytosol] + ATP [cytosol] + Cu2+ [cytosol] → ADP [cytosol] + Phosphate [cytosol] + H+ [cytosol] + Cu2+ [extracellular space]. Copper-transporting ATPase (EC 3.6.3.-, 3.6.3.4, 3.A.3.-.-), encoded by Rectum_out_p_ctg_gfa_seq_fa_len_linear_f_793531_795258.
- H+ [extracellular space] + Cu2+ [cytosol] ⇌ H+ [cytosol] + Cu2+ [extracellular space]. copper transport out via proton antiport, encoded by Rectum_out_p_ctg_gfa_seq_fa_len_linear_f_512410_511037.
- H2O [cytosol] + ATP [cytosol] + Cu2+ [extracellular space] → ADP [cytosol] + Phosphate [cytosol] + H+ [cytosol] + Cu2+ [cytosol]. Copper transport via ABC system, encoded by Rectum_out_p_ctg_gfa_seq_fa_len_linear_f_793531_795258.
- H2O [cytosol] + ATP [cytosol] + L-Cysteine [extracellular space] → ADP [cytosol] + Phosphate [cytosol] + H+ [cytosol] + L-Cysteine [cytosol]. ATP phosphohydrolase (polar-amino-acid-importing) (EC 3.6.3.21), no gene assigned.
- H2O [cytosol] + ATP [cytosol] + L-Cysteine [cytosol] → ADP [cytosol] + Phosphate [cytosol] + H+ [cytosol] + L-Cysteine [extracellular space]. L-cysteine export via ABC system (cytoplasm to periplasm), no gene assigned.